Carotenoid biosynthesis in Marivirga tractuosa DSM 4126
Subsystem of KBase model GCF_000183425.1, a genome-scale metabolic model of Marivirga tractuosa DSM 4126. It holds 3 reactions and 1 gene.
The model file names no subsystems; reactions are grouped by the subsystem or pathway that their identifiers have in BiGG, VMH, KEGG or MetaCyc, so a group may be only a fragment of its pathway.

1. Geranylgeranyl-diphosphate:geranylgeranyl-diphosphate geranylgeranyltransferase, EC 2.5.1.32, 2.5.1.99
   2 Geranylgeranyl diphosphate => PPi + H+ + Prephytoene diphosphate  (cytosol)
   Genes: FTRAC_RS07365
   KEGG R02065

2. prephytoene diphosphate:geranylgeranyl-diphosphate geranylgeranyltransferase, EC 2.5.1.32
   Prephytoene diphosphate => PPi + H+ + 15-cis-Phytoene  (cytosol)
   Genes: FTRAC_RS07365
   KEGG R04218

3. prephytoene diphosphate:geranylgeranyl-diphosphate geranylgeranyltransferase, EC 2.5.1.32
   Prephytoene diphosphate => PPi + H+ + Phytoene  (cytosol)
   Genes: FTRAC_RS07365
   KEGG R07270